EMBL GEMs Capnocytophaga ochracea DSM 7271: Transport, Outer Membrane
Organism: Capnocytophaga ochracea DSM 7271
12 reactions and 6 genes.
The model file names no subsystems; reactions are grouped by the subsystem or pathway that their identifiers have in BiGG, VMH, KEGG or MetaCyc, so a group may be only a fragment of its pathway.

1. 2-oxobutanoate transport via diffusion (extracellular to periplasm)
   2-Oxobutanoate [extracellular space] <-> 2-Oxobutanoate [periplasm]
   Genes: COCH_RS08030 or COCH_RS05210

2. 4-hydroxybenzaldehyde transport via diffusion (extracellular to periplasm)
   4-Hydroxybenzaldehyde [extracellular space] <-> 4-Hydroxybenzaldehyde [periplasm]
   Genes: COCH_RS08030 or COCH_RS05210

3. Fe-enterobactin transport via ton system (extracellular)
   Fe-enterobactin [extracellular space] + H+ [periplasm] -> H+ [cytosol] + Fe-enterobactin [periplasm]

4. Guanine transport via diffusion (extracellular to periplasm)
   Guanine [extracellular space] <-> Guanine [periplasm]
   Genes: COCH_RS08030 or COCH_RS05210

5. 4-hydroxyphenylacetate transport via diffusion (extracellular to periplasm)
   4-Hydroxyphenylacetate [extracellular space] <-> 4-Hydroxyphenylacetate [periplasm]
   Genes: COCH_RS08735

6. KDO(2)-lipid IV A transport via vector (periplasm to extracellular)
   KDO(2)-lipid IV(A) [periplasm] -> KDO(2)-lipid IV(A) [extracellular space]

7. Protoheme transport irreversible out via diffusion (periplasm to extracellular)
   Protoheme [periplasm] -> Protoheme [extracellular space]

8. Toluene  outer membrane porin transport
   Toluene [extracellular space] <-> Toluene [periplasm]
   Genes: COCH_RS08030 or COCH_RS05210

9. Novobiocin transport via diffusion (extracellular to periplasm)
   Novobiocin [extracellular space] <-> Novobiocin [periplasm]
   Genes: none (spontaneous)

10. Novobiocin transport via TolC system
   H+ [periplasm] + Novobiocin [periplasm] -> H+ [cytosol] + Novobiocin [extracellular space]
   Genes: COCH_RS01475 and COCH_RS01610 and COCH_RS10985

11. Rifampin transport via diffusion (extracellular to periplasm)
   Rifampin [extracellular space] <-> Rifampin [periplasm]
   Genes: none (spontaneous)

12. Rifampin transport via TolC system
   H+ [periplasm] + Rifampin [periplasm] -> H+ [cytosol] + Rifampin [extracellular space]
   Genes: COCH_RS01475 and COCH_RS01610 and COCH_RS10985